# DNA replication - Yersinia pestis A1122
KEGG pathway ypt03030
Organism: Yersinia pestis A1122 (Prokaryotes > Bacteria > Enterobacteria > Yersinia)
Projected from a reference pathway through KEGG orthologs, so not all of it need apply to this organism.
Class: Genetic Information Processing > Replication and repair

A complex network of interacting proteins and enzymes is required for DNA replication. Generally, DNA replication follows a multistep enzymatic pathway. At the DNA replication fork, a DNA helicase (DnaB or MCM complex) precedes the DNA synthetic machinery and unwinds the duplex parental DNA in cooperation with the SSB or RPA. On the leading strand, replication occurs continuously in a 5 to 3 direction, whereas on the lagging strand, DNA replication occurs discontinuously by synthesis and joining of short Okazaki fragments. In prokaryotes, the leading strand replication apparatus consists of a DNA polymerase (pol III core), a sliding clamp (beta), and a clamp loader (gamma delta complex). The DNA primase (DnaG) is needed to form RNA primers. Normally, during replication of the lagging-strand DNA template, an RNA primer is removed either by an RNase H or by the 5 to 3 exonuclease activity of DNA pol I, and the DNA ligase joins the Okazaki fragments. In eukaryotes, three DNA polymerases (alpha, delta, and epsilon) have been identified. DNA primase forms a permanent complex with DNA polymerase alpha. PCNA and RFC function as a clamp and a clamp loader. FEN 1 and RNase H1 remove the RNA from the Okazaki fragments and DNA ligase I joins the DNA.

Genes:
A1122_16950: DNA polymerase III subunit theta [K02345; EC 2.7.7.7]
A1122_20605: DNA polymerase III subunit epsilon [K02342; EC 2.7.7.7]
A1122_21652: DNA polymerase III [K02337; EC 2.7.7.7]
dnaE (A1122_20725): DNA polymerase III subunit alpha [K02337; EC 2.7.7.7]
A1122_10350: DNA polymerase III subunits gamma and tau [K02343; EC 2.7.7.7]
A1122_17850: DNA polymerase III subunit delta' [K02341; EC 2.7.7.7]
holA (A1122_13060): DNA polymerase III subunit delta [K02340; EC 2.7.7.7]
A1122_02955: DNA polymerase III subunit psi [K02344; EC 2.7.7.7]
A1122_08695: DNA polymerase III subunit chi [K02339; EC 2.7.7.7]
A1122_05335: DNA polymerase III subunit beta [K02338; EC 2.7.7.7]
A1122_03540: replicative DNA helicase [K02314; EC 5.6.2.3]
dnaG (A1122_01860): DNA primase [K02316; EC 2.7.7.101]
A1122_03515: single-stranded DNA-binding protein [K03111]
rnhA (A1122_20610): ribonuclease H [K03469; EC 3.1.26.4]
rnhB (A1122_20730): ribonuclease HII [K03470; EC 3.1.26.4]
A1122_05065: DNA polymerase I [K02335; EC 2.7.7.7]
ligA (A1122_11030): NAD-dependent DNA ligase LigA [K01972; EC 6.5.1.2]
ligB (A1122_04940): NAD-dependent DNA ligase LigB [K01972; EC 6.5.1.2]
